One subsystem of Path2Models BMID000000141478, a genome-scale metabolic model of Acinetobacter baumannii (strain ATCC 17978 / NCDC KC 755): 1 reaction and 3 genes.
The model assigns no subsystems; reactions are grouped by the KEGG pathway of their KEGG reaction, so a group may be only a fragment of its pathway. Arrows are two-way because the pipeline did not curate directions.

1. sedoheptulose-7-phosphate:D-glyceraldehyde-3-phosphate glycolaldehydetransferase, EC 2.2.1.-, 2.2.1.1
   sedoheptulose 7-phosphate(2-) + 1-deoxy-1-imino-D-erythrose 4-phosphate ⇌ 3-amino-3-deoxy-D-fructose 6-phosphate + D-ribose 5-phosphate  (intracellular)
   Genes: A1S_0969 or A1S_0970 or A1S_1520

Subsystem: Biosynthesis of ansamycins